A KEGG organism pathway
Organism: Acinetobacter sp. Ac-14 (Prokaryotes > Bacteria > other Gammaproteobacteria > Acinetobacter)
Projected from a reference pathway through KEGG orthologs, so not all of it need apply to this organism.
Only part of this genome's gene assignments is listed here.

Reactions:
* D-Glucose 1-phosphate => UDP-glucose. UTP + D-Glucose 1-phosphate <=> Diphosphate + UDP-glucose (R00289, EC 2.7.7.9). Catalysed by UTP--glucose-1-phosphate uridylyltransferase: galU (IOD65_00515).
* D-Glucose 6-phosphate <=> D-Fructose 6-phosphate (R00771, EC 5.3.1.9). Catalysed by glucose-6-phosphate isomerase: pgi (IOD65_00505).
* alpha,alpha'-Trehalose 6-phosphate => alpha,alpha-Trehalose. alpha,alpha'-Trehalose 6-phosphate + H2O <=> alpha,alpha-Trehalose + Orthophosphate (R02778, EC 3.1.3.12). Catalysed by trehalose 6-phosphate phosphatase: otsB (IOD65_15660).

The pathway described above: Starch and sucrose metabolism - Acinetobacter sp. Ac-14
KEGG pathway acic00500
Class: Metabolism > Carbohydrate metabolism
